Pathway: Biosynthesis of nucleotide sugars - Corvus brachyrhynchos (American crow)
KEGG pathway cbrc01250
Organism: Corvus brachyrhynchos (American crow) (Eukaryotes > Animals > Birds > Passeriformes)
Genes are placed on KEGG's reference pathway by orthology. The organism may not use every step.
Class: Pathway map

## CMP-Neu5Ac/Neu5Gc biosynthesis, animals, UDP-GlcNAc => CMP-Neu5Ac => CMP-Neu5Gc (module M00955, complete in this genome)
Step 1: UDP-N-acetyl-alpha-D-glucosamine => N-Acetyl-D-mannosamine. UDP-N-acetyl-alpha-D-glucosamine + H2O <=> N-Acetyl-D-mannosamine + UDP (R00414, EC 3.2.1.183). Catalysed by bifunctional UDP-N-acetylglucosamine 2-epimerase / N-acetylmannosamine kinase: GNE (103616383).
Step 2: N-Acetyl-D-mannosamine => N-Acetyl-D-mannosamine 6-phosphate. ATP + N-Acetyl-D-mannosamine <=> ADP + N-Acetyl-D-mannosamine 6-phosphate (R02705, EC 2.7.1.60). Catalysed by bifunctional UDP-N-acetylglucosamine 2-epimerase / N-acetylmannosamine kinase: GNE.
Step 3: N-Acetyl-D-mannosamine 6-phosphate => N-Acetylneuraminate 9-phosphate. N-Acetylneuraminate 9-phosphate + Orthophosphate <=> N-Acetyl-D-mannosamine 6-phosphate + Phosphoenolpyruvate + H2O (R04435, EC 2.5.1.56, 2.5.1.57). Catalysed by sialic acid synthase: NANS (103616433).
Step 4: N-Acetylneuraminate 9-phosphate => N-Acetylneuraminate. N-Acetylneuraminate 9-phosphate + H2O <=> N-Acetylneuraminate + Orthophosphate (R01805, EC 3.1.3.29). Catalysed by N-acylneuraminate-9-phosphatase: NANP (103624202).
Step 5: N-Acetylneuraminate <=> CMP-N-acetylneuraminate. CTP + N-Acetylneuraminate <=> Diphosphate + CMP-N-acetylneuraminate (R01117, EC 2.7.7.43). Catalysed by N-acylneuraminate/3-deoxy-D-glycero-D-galacto-nononate cytidylyltransferase: CMAS (103623398).
Step 6: CMP-N-acetylneuraminate <=> CMP-N-glycoloylneuraminate. Reaction R01115. No gene is listed for this step.

## UDP-GlcNAc biosynthesis, eukaryotes, Fru-6P => UDP-GlcNAc (module M00892, complete in this genome)
Step 1: D-Fructose 6-phosphate => D-Glucosamine 6-phosphate. L-Glutamine + D-Fructose 6-phosphate <=> L-Glutamate + D-Glucosamine 6-phosphate (R00768, EC 2.6.1.16). Catalysed by glutamine---fructose-6-phosphate transaminase (isomerizing): GFPT2 (103611512), GFPT1 (103622609).
Step 2: D-Glucosamine 6-phosphate => N-Acetyl-D-glucosamine 6-phosphate. Acetyl-CoA + D-Glucosamine 6-phosphate <=> CoA + N-Acetyl-D-glucosamine 6-phosphate (R02058, EC 2.3.1.4). Catalysed by glucosamine-phosphate N-acetyltransferase: GNPNAT1 (103618850).
Step 3: N-Acetyl-D-glucosamine 6-phosphate <=> N-Acetyl-alpha-D-glucosamine 1-phosphate (R08193, EC 5.4.2.3). Catalysed by phosphoacetylglucosamine mutase: PGM3 (103621417).
Step 4: N-Acetyl-alpha-D-glucosamine 1-phosphate => UDP-N-acetyl-alpha-D-glucosamine. UTP + N-Acetyl-alpha-D-glucosamine 1-phosphate <=> Diphosphate + UDP-N-acetyl-alpha-D-glucosamine (R00416, EC 2.7.7.23). Catalysed by UDP-N-acetylglucosamine/UDP-N-acetylgalactosamine diphosphorylase: UAP1 (103612737).

## UDP-Glc biosynthesis, Glc => UDP-Glc (module M00549, complete in this genome)
Step 1: alpha-D-Glucose => alpha-D-Glucose 6-phosphate. ATP + alpha-D-Glucose <=> ADP + alpha-D-Glucose 6-phosphate (R01786, EC 2.7.1.1, 2.7.1.2). Catalysed by hexokinase: HK3 (103611551), HK2 (103622612), HK1 (103623619), 103623620; glucokinase: GCK (103620169).
Step 2: alpha-D-Glucose 6-phosphate => D-Glucose 1-phosphate. D-Glucose 1-phosphate <=> alpha-D-Glucose 6-phosphate (R00959, EC 5.4.2.2). Catalysed by phosphoglucomutase: PGM1 (103621548); phosphoglucomutase / phosphopentomutase: PGM2 (103622425).
Step 3: D-Glucose 1-phosphate => UDP-glucose. UTP + D-Glucose 1-phosphate <=> Diphosphate + UDP-glucose (R00289, EC 2.7.7.9). Catalysed by UTP--glucose-1-phosphate uridylyltransferase: UGP2 (103625012).

## GDP-Man biosynthesis, Man => GDP-Man (module M01015, complete in this genome)
Step 1: D-Mannose => D-Mannose 6-phosphate. ATP + D-Mannose <=> ADP + D-Mannose 6-phosphate (R01326, EC 2.7.1.1). Catalysed by hexokinase: HK3, HK2, HK1, 103623620.
Step 2: D-Mannose 6-phosphate <=> D-Mannose 1-phosphate (R01818, EC 5.4.2.8). Catalysed by phosphomannomutase: PMM2 (103615348), PMM1 (103618116).
Step 3: D-Mannose 1-phosphate => GDP-mannose. GTP + D-Mannose 1-phosphate <=> Diphosphate + GDP-mannose (R00885, EC 2.7.7.13). Catalysed by mannose-1-phosphate guanylyltransferase: GMPPA (103611170), GMPPB (103614347).

## UDP-Gal biosynthesis, Gal => UDP-Gal (module M00554, complete in this genome)
Step 1: alpha-D-Galactose => alpha-D-Galactose 1-phosphate. ATP + alpha-D-Galactose <=> ADP + alpha-D-Galactose 1-phosphate (R01092, EC 2.7.1.6). Catalysed by galactokinase: GALK1 (103621777).
Step 2: alpha-D-Galactose 1-phosphate => UDP-alpha-D-galactose. UDP-glucose + alpha-D-Galactose 1-phosphate <=> D-Glucose 1-phosphate + UDP-alpha-D-galactose (R00955, EC 2.7.7.12). Catalysed by UDPglucose--hexose-1-phosphate uridylyltransferase: GALT (103623858).

## GDP-L-Fuc biosynthesis, GDP-Man => GDP-L-Fuc (module M01016, complete in this genome)
Step 1: GDP-mannose => GDP-4-dehydro-6-deoxy-D-mannose. GDP-mannose <=> GDP-4-dehydro-6-deoxy-D-mannose + H2O (R00888, EC 4.2.1.47). Catalysed by GDPmannose 4,6-dehydratase: GMDS (103618667).
Step 2: GDP-4-dehydro-6-deoxy-D-mannose => GDP-L-fucose. GDP-L-fucose + NADP+ <=> GDP-4-dehydro-6-deoxy-D-mannose + NADPH + H+ (R05692, EC 1.1.1.271). Catalysed by GDP-L-fucose synthase: GFUS (103623875).

## GDP-L-Fuc biosynthesis, L-Fuc => GDP-L-Fuc (module M01001, complete in this genome)
Step 1: L-Fucose => L-Fucose 1-phosphate. ATP + L-Fucose <=> ADP + L-Fucose 1-phosphate (R03161, EC 2.7.1.52). Catalysed by fucokinase: FCSK (103620284).
Step 2: L-Fucose 1-phosphate => GDP-L-fucose. GTP + L-Fucose 1-phosphate <=> Diphosphate + GDP-L-fucose (R01951, EC 2.7.7.30). Catalysed by fucose-1-phosphate guanylyltransferase: FPGT (103612913).

## UDP-Xyl/L-Ara biosynthesis, UDP-Glc => UDP-Xyl => UDP-L-Ala (module M00997, partly present)
Step 1: UDP-glucose => UDP-glucuronate. UDP-glucose + H2O + 2 NAD+ <=> UDP-glucuronate + 2 NADH + 2 H+ (R00286, EC 1.1.1.22). Catalysed by UDPglucose 6-dehydrogenase: UGDH (103622434).
Step 2: UDP-glucuronate => UDP-D-xylose. UDP-glucuronate <=> UDP-D-xylose + CO2 (R01384, EC 4.1.1.35). Catalysed by UDP-glucuronate decarboxylase: UXS1 (103617538).
Step 3: UDP-D-xylose <=> UDP-L-arabinose. Reaction R01473. No gene is listed for this step.

## Further reactions
* dTDP-glucose => dTDP-4-oxo-6-deoxy-D-glucose. dTDP-glucose <=> dTDP-4-oxo-6-deoxy-D-glucose + H2O (R06513, EC 4.2.1.46). Catalysed by dTDP-glucose 4,6-dehydratase: TGDS (103614488).
* D-Fructose 6-phosphate <=> D-Mannose 6-phosphate. D-Mannose 6-phosphate <=> D-Fructose 6-phosphate (R00772, EC 5.3.1.8). Catalysed by mannose-6-phosphate isomerase: MPI (103622918).
* N-Acetyl-alpha-D-galactosamine 1-phosphate => UDP-N-acetyl-D-galactosamine. UTP + N-Acetyl-alpha-D-galactosamine 1-phosphate <=> Diphosphate + UDP-N-acetyl-D-galactosamine (R10183, EC 2.7.7.83). Catalysed by UDP-N-acetylglucosamine/UDP-N-acetylgalactosamine diphosphorylase: UAP1.
* D-Mannose 6-phosphate => 3-Deoxy-D-glycero-D-galacto-non-2-ulopyranosonate 9-phosphate. Phosphoenolpyruvate + D-Mannose 6-phosphate + H2O <=> 3-Deoxy-D-glycero-D-galacto-non-2-ulopyranosonate 9-phosphate + Orthophosphate (R11439, EC 2.5.1.132). Catalysed by sialic acid synthase: NANS.
* 3-Deoxy-D-glycero-D-galacto-non-2-ulopyranosonate => CMP-3-deoxy-D-glycero-D-galacto-non-2-ulopyranosonate. CTP + 3-Deoxy-D-glycero-D-galacto-non-2-ulopyranosonate <=> Diphosphate + CMP-3-deoxy-D-glycero-D-galacto-non-2-ulopyranosonate (R11441, EC 2.7.7.92). Catalysed by N-acylneuraminate/3-deoxy-D-glycero-D-galacto-nononate cytidylyltransferase: CMAS.
* UDP-glucose <=> UDP-alpha-D-galactose (R00291, EC 5.1.3.2). Catalysed by UDP-glucose 4-epimerase: GALE (103616831).
* alpha-D-Glucose 6-phosphate <=> D-Fructose 6-phosphate (R13199, EC 5.3.1.9). Catalysed by glucose-6-phosphate isomerase: GPI (103617228).
* D-Fructose => D-Fructose 6-phosphate. ATP + D-Fructose <=> ADP + D-Fructose 6-phosphate (R00760, EC 2.7.1.1). Catalysed by hexokinase: HK3, HK2, HK1, 103623620.
* D-Glucosamine => D-Glucosamine 6-phosphate. ATP + D-Glucosamine <=> ADP + D-Glucosamine 6-phosphate (R01961, EC 2.7.1.1). Catalysed by hexokinase: HK3, HK2, HK1, 103623620.
* N-Acetyl-D-galactosamine => N-Acetyl-alpha-D-galactosamine 1-phosphate. N-Acetyl-D-galactosamine + ATP <=> N-Acetyl-alpha-D-galactosamine 1-phosphate + ADP (R08967, EC 2.7.1.157). Catalysed by N-acetylgalactosamine kinase: GALK2 (103621263).

## Modules complete in this genome
* UDP-Glc biosynthesis, Glc => UDP-Glc (M00549)
* UDP-Gal biosynthesis, Gal => UDP-Gal (M00554)
* UDP-GlcNAc biosynthesis, eukaryotes, Fru-6P => UDP-GlcNAc (M00892)
* CMP-Neu5Ac/Neu5Gc biosynthesis, animals, UDP-GlcNAc => CMP-Neu5Ac => CMP-Neu5Gc (M00955)
* GDP-L-Fuc biosynthesis, GDP-Man => GDP-L-Fuc (M01016)
* GDP-Man biosynthesis, Man => GDP-Man (M01015)
* GDP-L-Fuc biosynthesis, L-Fuc => GDP-L-Fuc (M01001)
* GDP-Man biosynthesis, Fru-6P => GDP-Man (M01000)
